Pathway: 2-Oxocarboxylic acid metabolism - Luteibacter aegosomatis
KEGG pathway laeg01210
Organism: Luteibacter aegosomatis (Prokaryotes > Bacteria > other Gammaproteobacteria > Luteibacter)
Genes are placed on KEGG's reference pathway by orthology. The organism may not use every step.
Only part of this genome's gene assignments is listed here.
Class: Pathway map

2-Oxocarboxylic acids, also called 2-oxo acids and alpha-keto acids, are the most elementary set of metabolites that includes pyruvate (2-oxopropanoate), 2-oxobutanoate, oxaloacetate (2-oxosuccinate) and 2-oxoglutarate. This diagram illustrates the architecture of chain extension and modification reaction modules for 2-oxocarboxylic acids. The chain extension module RM001 is a tricarboxylic pathway where acetyl-CoA derived carbon is used to extend the chain length by one. The chain modification modules RM002 (including RM032) and RM033, together with a reductive amination step (RC00006 or RC00036), generate basic and branched-chain amino acids, respectively. The modification module RM030 is used in the biosynthesis of glucosinolates, a class of plant secondary metabolites, for conversion to oxime followed by addition of thio-glucose moiety. Furthermore, the chain extension from 2-oxoadipate to 2-oxosuberate is followed by coenzyme B biosynthesis in methonogenic archaea.

Valine/isoleucine biosynthesis, pyruvate => valine / 2-oxobutanoate => isoleucine (module M00019, complete in this genome):
Step 1: Pyruvate => (S)-2-Acetolactate. (S)-2-Acetolactate + CO2 <=> 2 Pyruvate (R00226, EC 2.2.1.6). Catalysed by acetolactate synthase I/II/III large subunit: ilvB (L2Y94_19810); acetolactate synthase I/III small subunit: ilvN (L2Y94_19815).
Step 2: (S)-2-Acetolactate <=> 3-Hydroxy-3-methyl-2-oxobutanoic acid (R05071, EC 1.1.1.86). Catalysed by ketol-acid reductoisomerase: ilvC (L2Y94_19805).
Step 3: 3-Hydroxy-3-methyl-2-oxobutanoic acid => (R)-2,3-Dihydroxy-3-methylbutanoate. (R)-2,3-Dihydroxy-3-methylbutanoate + NADP+ <=> 3-Hydroxy-3-methyl-2-oxobutanoic acid + NADPH + H+ (R04440, EC 1.1.1.86). Catalysed by ketol-acid reductoisomerase: ilvC.
* Alternative to steps 2-3: (S)-2-Acetolactate => (R)-2,3-Dihydroxy-3-methylbutanoate. (R)-2,3-Dihydroxy-3-methylbutanoate + NADP+ <=> (S)-2-Acetolactate + NADPH + H+ (R04439, EC 1.1.1.86). Catalysed by ketol-acid reductoisomerase: ilvC.
Step 4: (R)-2,3-Dihydroxy-3-methylbutanoate => 3-Methyl-2-oxobutanoic acid. (R)-2,3-Dihydroxy-3-methylbutanoate <=> 3-Methyl-2-oxobutanoic acid + H2O (R04441, EC 4.2.1.9). Catalysed by dihydroxy-acid dehydratase: ilvD (L2Y94_19800).
Step 5: 3-Methyl-2-oxobutanoic acid <=> L-Valine. Reaction R01214.
Step 6: New starting compound: 2-Oxobutanoate => (S)-2-Aceto-2-hydroxybutanoate. Pyruvate + 2-Oxobutanoate <=> (S)-2-Aceto-2-hydroxybutanoate + CO2 (R08648, EC 2.2.1.6). Catalysed by acetolactate synthase I/II/III large subunit: ilvB; acetolactate synthase I/III small subunit: ilvN.
Step 7: (S)-2-Aceto-2-hydroxybutanoate <=> (R)-3-Hydroxy-3-methyl-2-oxopentanoate (R05069, EC 1.1.1.86). Catalysed by ketol-acid reductoisomerase: ilvC.
Step 8: (R)-3-Hydroxy-3-methyl-2-oxopentanoate => (R)-2,3-Dihydroxy-3-methylpentanoate. (R)-2,3-Dihydroxy-3-methylpentanoate + NADP+ <=> (R)-3-Hydroxy-3-methyl-2-oxopentanoate + NADPH + H+ (R05068, EC 1.1.1.86). Catalysed by ketol-acid reductoisomerase: ilvC.
Step 9: (R)-2,3-Dihydroxy-3-methylpentanoate => (S)-3-Methyl-2-oxopentanoic acid. (R)-2,3-Dihydroxy-3-methylpentanoate <=> (S)-3-Methyl-2-oxopentanoic acid + H2O (R05070, EC 4.2.1.9). Catalysed by dihydroxy-acid dehydratase: ilvD.
Step 10: (S)-3-Methyl-2-oxopentanoic acid <=> L-Isoleucine. Reaction R02199.

Ornithine biosynthesis, glutamate => ornithine (module M00028, complete in this genome):
Step 1: L-Glutamate => N-Acetyl-L-glutamate. Acetyl-CoA + L-Glutamate <=> CoA + N-Acetyl-L-glutamate (R00259, EC 2.3.1.1). Catalysed by bifunctional N-acetylglutamate synthase/kinase: L2Y94_07545.
Step 2: N-Acetyl-L-glutamate => N-Acetyl-L-glutamate 5-phosphate. ATP + N-Acetyl-L-glutamate <=> ADP + N-Acetyl-L-glutamate 5-phosphate (R02649, EC 2.7.2.8). Catalysed by bifunctional N-acetylglutamate synthase/kinase: L2Y94_07545.
Step 3: N-Acetyl-L-glutamate 5-phosphate => N-Acetyl-L-glutamate 5-semialdehyde. N-Acetyl-L-glutamate 5-semialdehyde + Orthophosphate + NADP+ <=> N-Acetyl-L-glutamate 5-phosphate + NADPH + H+ (R03443, EC 1.2.1.38). Catalysed by N-acetyl-gamma-glutamyl-phosphate reductase: argC (L2Y94_07550).
Step 4: N-Acetyl-L-glutamate 5-semialdehyde => N-Acetylornithine. N-Acetylornithine + 2-Oxoglutarate <=> N-Acetyl-L-glutamate 5-semialdehyde + L-Glutamate (R02283, EC 2.6.1.11). Catalysed by acetylornithine/N-succinyldiaminopimelate aminotransferase: L2Y94_02925.
Step 5: N-Acetylornithine => L-Ornithine. N-Acetylornithine + H2O <=> Acetate + L-Ornithine (R00669, EC 3.5.1.16). Catalysed by acetylornithine deacetylase: L2Y94_07540.

Citrate cycle, first carbon oxidation, oxaloacetate => 2-oxoglutarate (module M00010, complete in this genome):
Step 1: Oxaloacetate + Acetyl-CoA => Citrate. Citrate + CoA <=> Acetyl-CoA + H2O + Oxaloacetate (R00351, EC 2.3.3.5). Catalysed by 2-methylcitrate synthase: prpC (L2Y94_16580).
Step 2: Citrate => Isocitrate. Citrate <=> cis-Aconitate + H2O (R01325, EC 4.2.1.3). Catalysed by aconitate hydratase A / 2-methylisocitrate dehydratase: acnA (L2Y94_15070). Then: Isocitrate <=> cis-Aconitate + H2O (R01900, EC 4.2.1.3). Catalysed by aconitate hydratase A / 2-methylisocitrate dehydratase: acnA. Alternatively: Citrate <=> Isocitrate (R01324, EC 4.2.1.3). Catalysed by aconitate hydratase A / 2-methylisocitrate dehydratase: acnA.
Step 3: Isocitrate => 2-Oxoglutarate. Reaction R01899 then R00268 or R00267 or R00709.

Isoleucine biosynthesis, pyruvate => 2-oxobutanoate (module M00535, partly present):
Step 1: Pyruvate => (R)-2-Methylmalate. Reaction R07399.
Step 2: (R)-2-Methylmalate => 2-Methylmaleate. (R)-2-Methylmalate <=> 2-Methylmaleate + H2O (R03896, EC 4.2.1.35). Catalysed by 3-isopropylmalate/(R)-2-methylmalate dehydratase large subunit: leuC (L2Y94_19785); 3-isopropylmalate/(R)-2-methylmalate dehydratase small subunit: leuD (L2Y94_19790).
Step 3: 2-Methylmaleate => D-erythro-3-Methylmalate. 2-Methylmaleate + H2O <=> D-erythro-3-Methylmalate (R03898, EC 4.2.1.35). Catalysed by 3-isopropylmalate/(R)-2-methylmalate dehydratase large subunit: leuC; 3-isopropylmalate/(R)-2-methylmalate dehydratase small subunit: leuD.
Step 4: D-erythro-3-Methylmalate => 2-Oxobutanoate. 2-Oxobutanoate + CO2 + NADH + H+ <=> D-erythro-3-Methylmalate + NAD+ (R00994, EC 1.1.1.85). Catalysed by 3-isopropylmalate dehydrogenase: leuB (L2Y94_19795).

Leucine biosynthesis, 2-oxoisovalerate => 2-oxoisocaproate (module M00432, partly present):
Step 1: 3-Methyl-2-oxobutanoic acid + Acetyl-CoA => alpha-Isopropylmalate. Reaction R01213.
Step 2: alpha-Isopropylmalate => (2R,3S)-3-Isopropylmalate. alpha-Isopropylmalate <=> 2-Isopropylmaleate + H2O (R03968, EC 4.2.1.33). Catalysed by 3-isopropylmalate/(R)-2-methylmalate dehydratase large subunit: leuC; 3-isopropylmalate/(R)-2-methylmalate dehydratase small subunit: leuD. Then: (2R,3S)-3-Isopropylmalate <=> 2-Isopropylmaleate + H2O (R04001, EC 4.2.1.33). Catalysed by 3-isopropylmalate/(R)-2-methylmalate dehydratase large subunit: leuC; 3-isopropylmalate/(R)-2-methylmalate dehydratase small subunit: leuD.
Step 3: (2R,3S)-3-Isopropylmalate => 4-Methyl-2-oxopentanoate. (2R,3S)-3-Isopropylmalate + NAD+ <=> (2S)-2-Isopropyl-3-oxosuccinate + NADH + H+ (R04426, EC 1.1.1.85). Catalysed by 3-isopropylmalate dehydrogenase: leuB. Then: 4-Methyl-2-oxopentanoate + CO2 <=> (2S)-2-Isopropyl-3-oxosuccinate (R01652). Non-enzymatic.

Further reactions:
* 2-Oxoglutarate <=> L-Glutamate. L-Alanine + 2-Oxoglutarate <=> Pyruvate + L-Glutamate (R00258, EC 2.6.1.2). Catalysed by alanine-synthesizing transaminase: L2Y94_01970.
* Links 2-Oxoglutarate + L-Phenylalanine and L-Glutamate + Phenylpyruvate. L-Phenylalanine + 2-Oxoglutarate <=> Phenylpyruvate + L-Glutamate (R00694, EC 2.6.1.1). Catalysed by aspartate aminotransferase: L2Y94_08445.
* Links 2-Oxoglutarate + L-Tyrosine and L-Glutamate + 3-(4-Hydroxyphenyl)pyruvate. L-Tyrosine + 2-Oxoglutarate <=> 3-(4-Hydroxyphenyl)pyruvate + L-Glutamate (R00734, EC 2.6.1.1). Catalysed by aspartate aminotransferase: L2Y94_08445.
* 2-Oxoglutarate => Succinyl-CoA. 2-Oxoglutarate + CoA + NAD+ <=> Succinyl-CoA + CO2 + NADH + H+ (R08549, EC 1.2.1.105). Catalysed by 2-oxoglutarate dehydrogenase E1 component: L2Y94_13865; dihydrolipoyl dehydrogenase: lpdA (L2Y94_03085), lpdA (L2Y94_13875); 2-oxoglutarate dehydrogenase E2 component (dihydrolipoamide succinyltransferase): odhB (L2Y94_13870).
* 2-Oxoadipate => Glutaryl-CoA. 2-Oxoadipate + CoA + NAD+ <=> Glutaryl-CoA + CO2 + NADH + H+ (R01933, EC 1.2.1.-). Catalysed by dihydrolipoyl dehydrogenase: lpdA; 2-oxoglutarate dehydrogenase E2 component (dihydrolipoamide succinyltransferase): odhB.
* Pyruvate => Acetyl-CoA. Pyruvate + CoA + NAD+ <=> Acetyl-CoA + CO2 + NADH + H+ (R00209, EC 1.2.1.104). Catalysed by pyruvate dehydrogenase E1 component: aceE (L2Y94_19105); dihydrolipoyl dehydrogenase: lpdA; pyruvate dehydrogenase E2 component (dihydrolipoyllysine-residue acetyltransferase): aceF (L2Y94_03080).
* 3-Methyl-2-oxobutanoic acid => 2-Methylpropanoyl-CoA. 3-Methyl-2-oxobutanoic acid + CoA + NAD+ <=> 2-Methylpropanoyl-CoA + CO2 + NADH + H+ (R01210, EC 1.2.1.25). Catalysed by 2-oxoisovalerate dehydrogenase E1 component subunit alpha: pdhA (L2Y94_03795); dihydrolipoyl dehydrogenase: lpdA; 2-oxoisovalerate dehydrogenase E2 component (dihydrolipoyl transacylase): L2Y94_03785; 2-oxoisovalerate dehydrogenase E1 component: L2Y94_07000.
* (S)-3-Methyl-2-oxopentanoic acid => (S)-2-Methylbutanoyl-CoA. (S)-3-Methyl-2-oxopentanoic acid + CoA + NAD+ <=> (S)-2-Methylbutanoyl-CoA + CO2 + NADH + H+ (R03171, EC 1.2.1.25). Catalysed by 2-oxoisovalerate dehydrogenase E1 component subunit alpha: pdhA; dihydrolipoyl dehydrogenase: lpdA; 2-oxoisovalerate dehydrogenase E2 component (dihydrolipoyl transacylase): L2Y94_03785; 2-oxoisovalerate dehydrogenase E1 component: L2Y94_07000.
* Oxaloacetate <=> L-Aspartate. L-Aspartate + 2-Oxoglutarate <=> Oxaloacetate + L-Glutamate (R00355, EC 2.6.1.1). Catalysed by aspartate aminotransferase: L2Y94_08445.
* alpha-Isopropylmalate => (2R,3S)-3-Isopropylmalate. (2R,3S)-3-Isopropylmalate <=> alpha-Isopropylmalate (R10170, EC 4.2.1.33). Catalysed by 3-isopropylmalate/(R)-2-methylmalate dehydratase large subunit: leuC; 3-isopropylmalate/(R)-2-methylmalate dehydratase small subunit: leuD.
* (2R,3S)-3-Isopropylmalate => 4-Methyl-2-oxopentanoate. (2R,3S)-3-Isopropylmalate + NAD+ <=> 4-Methyl-2-oxopentanoate + CO2 + NADH + H+ (R10052, EC 1.1.1.85). Catalysed by 3-isopropylmalate dehydrogenase: leuB.
* 4-Methyl-2-oxopentanoate => 3-Methylbutanoyl-CoA. 4-Methyl-2-oxopentanoate + CoA + NAD+ <=> 3-Methylbutanoyl-CoA + CO2 + NADH + H+ (R01651, EC 1.2.1.25). Catalysed by 2-oxoisovalerate dehydrogenase E1 component subunit alpha: pdhA; dihydrolipoyl dehydrogenase: lpdA; 2-oxoisovalerate dehydrogenase E2 component (dihydrolipoyl transacylase): L2Y94_03785; 2-oxoisovalerate dehydrogenase E1 component: L2Y94_07000.
* 2-(2'-Methylthio)ethylmalic acid <=> 3-(2'-Methylthio)ethylmalic acid (R08620, EC 4.2.1.170). Catalysed by 3-isopropylmalate/(R)-2-methylmalate dehydratase large subunit: leuC.
* 2-(3'-Methylthio)propylmalic acid <=> 3-(3'-Methylthio)propylmalic acid (R08624, EC 4.2.1.170). Catalysed by 3-isopropylmalate/(R)-2-methylmalate dehydratase large subunit: leuC.
* 2-(4'-Methylthio)butylmalic acid <=> 3-(4'-Methylthio)butylmalic acid (R08628, EC 4.2.1.170). Catalysed by 3-isopropylmalate/(R)-2-methylmalate dehydratase large subunit: leuC.
* 2-(5'-Methylthio)pentylmalic acid <=> 3-(5'-Methylthio)pentylmalic acid (R08634, EC 4.2.1.170). Catalysed by 3-isopropylmalate/(R)-2-methylmalate dehydratase large subunit: leuC.
* 2-(6'-Methylthio)hexylmalic acid <=> 3-(6'-Methylthio)hexylmalic acid (R08641, EC 4.2.1.170). Catalysed by 3-isopropylmalate/(R)-2-methylmalate dehydratase large subunit: leuC.
* 2-(7'-Methylthio)heptylmalic acid <=> 3-(7'-Methylthio)heptylmalic acid (R08645, EC 4.2.1.170). Catalysed by 3-isopropylmalate/(R)-2-methylmalate dehydratase large subunit: leuC.

Modules complete in this genome:
* Valine/isoleucine biosynthesis, pyruvate => valine / 2-oxobutanoate => isoleucine (M00019)
* Ornithine biosynthesis, glutamate => ornithine (M00028)
* Citrate cycle, first carbon oxidation, oxaloacetate => 2-oxoglutarate (M00010)
* Citrate cycle, second carbon oxidation, 2-oxoglutarate => oxaloacetate (M00011)
* Pyruvate oxidation, pyruvate => acetyl-CoA (M00307)

Related pathways:
* Citrate cycle (TCA cycle); Arginine biosynthesis; Alanine, aspartate and glutamate metabolism; Glycine, serine and threonine metabolism; Cysteine and methionine metabolism; Valine, leucine and isoleucine biosynthesis; Lysine biosynthesis; Lysine degradation; Pyruvate metabolism; Propanoate metabolism; Methane metabolism
